AGORA2 Enterococcus faecalis ERV103: Lysine metabolism
Organism: Enterococcus faecalis ERV103
9 reactions and 14 genes.

1. Lysine biosynthesis AAA pathway 2/AcetylCoA to Lysine (ACCOALYS2)
   N2-Acetyl-L-aminoadipyl-delta-phosphate + NADPH → N2-Acetyl-L-aminoadipate semialdehyde + NADP+ + phosphate  (cytosol)
   Genes: HMPREF1328_RS15505 or WP_002382160.1

2. N2-(D-1-carboxylethyl)-L-lysine:NADP+ oxidoreductase (L-lysine-forming) (CELYSOR)
   H2O + Lysopine + NADP+ ⇌ H+ + L-lysine + NADPH + Pyruvate  (cytosol)
   Genes: WP_002383380.1 or WP_002382757.1 or HMPREF1328_RS18735 or HMPREF1328_RS04735

3. lysine decarboxylase (LYSDC), EC 4.1.1.18
   H+ + L-lysine → 1,5-Diaminopentane + CO2  (cytosol)

4. 4-hydroxy-tetrahydrodipicolinate synthase (4HTHDS)
   L-Aspartate 4-semialdehyde + Pyruvate ⇌ 4-hydroxy-tetrahydrodipicolinate + H2O + H+  (cytosol)
   Genes: 1134785.3.2340.peg or 1134785.3.2869.peg

5. 4-hydroxy-tetrahydrodipicolinate reductase (4HTHDR)
   4-hydroxy-tetrahydrodipicolinate + H+ + NADH ⇌ H2O + NAD+ + 2,3,4,5-Tetrahydrodipicolinate  (cytosol)
   Genes: 1134785.3.736.peg

6. L,L-diaminopimelate aminotransferase (irreversible) (26DAPLLATi)
   L-glutamate + H2O + H+ + 2,3,4,5-Tetrahydrodipicolinate → LL-2,6-Diaminoheptanedioate + 2-Oxoglutarate  (cytosol)
   Genes: 1134785.3.2291.peg

7. diaminopimelate epimerase (DAPE), EC 5.1.1.7
   LL-2,6-Diaminoheptanedioate ⇌ meso-2,6-Diaminoheptanedioate  (cytosol)
   Genes: WP_002361202.1 or HMPREF1328_RS08390

8. Acetyl-L,L-diaminopimelate aminotransferase (ACEDIPIT), EC 2.6.1.-
   2-Oxoglutarate + N6-Acetyl-LL-2,6-diaminoheptanedioate ⇌ N Acetyl L 2 amino 6 oxopimelate + L-glutamate  (cytosol)
   Genes: 1134785.3.2292.peg

9. N-acetyl-L,L-diaminopimelate deacetylase irreversible (DAPDAi)
   H2O + N6-Acetyl-LL-2,6-diaminoheptanedioate → LL-2,6-Diaminoheptanedioate + Acetate  (cytosol)
   Genes: 1134785.3.941_17.peg

Genes: 1134785.3.2291.peg, 1134785.3.736.peg, 1134785.3.2340.peg, 1134785.3.2869.peg, HMPREF1328_RS15505, WP_002382160.1, 1134785.3.2292.peg, WP_002383380.1, WP_002382757.1, HMPREF1328_RS18735, HMPREF1328_RS04735, 1134785.3.941_17.peg, WP_002361202.1, HMPREF1328_RS08390